One subsystem of AGORA2 Enterococcus faecium E1007, a genome-scale metabolic model of Enterococcus faecium E1007, version 2.01: 4 reactions and 5 genes.

- Acetoacetate + ATP + CoA -> Acetoacetyl-CoA + AMP + Diphosphate in the cytosol. Acetoacetyl Coenzyme A:Acetate Coa-Transferase (EC 6.2.1.16), encoded by (OGO_RS16835 or OGO_RS16830) and unknown gene. Rhea 16120; KEGG R01357; MetaNetX MNXR95136.
- 2-Oxobutanoate + CoA -> Formate + Propanoyl-CoA in the cytosol. 2-Oxobutanoate formate lyase (EC 2.3.1.54), encoded by OGO_RS06740. MetaNetX MNXR3938.
- phosphate + Propanoyl-CoA -> CoA + Propanoyl phosphate in the cytosol. Phosphate acetyltransferase (EC 2.3.1.8), encoded by OGO_RS11260. MetaNetX MNXR4501.
- ADP + Propanoyl phosphate <-> ATP + Propionate in the cytosol. Propionate kinase (EC 2.7.2.1), encoded by OGO_RS03515. MetaNetX MNXR4375.

Subsystem: Propanoate metabolism